Fructose and mannose metabolism in Gardnerella pickettii 00703C2mash
Subsystem of 698959.3 (emmamglass/bacterialvaginosis_interactions), a genome-scale metabolic model of Gardnerella pickettii 00703C2mash. It holds 7 reactions and 7 genes.
The model file names no subsystems; reactions are grouped by the subsystem or pathway that their identifiers have in BiGG, VMH, KEGG or MetaCyc, so a group may be only a fragment of its pathway.
The model names genes by KEGG entries, such as actz:CWT12_07370. These are probably homologs, not this organism's own genes.

1. D-Mannose 6-phosphate 1,6-phosphomutase, EC 5.4.2.8
   D-Mannose1-phosphate <=> D-mannose-6-phosphate  (cytosol)
   Genes: actz:CWT12_07370

2. L-Fuculose-1-Phosphate Lactaldehyde-Lyase, EC 4.1.2.17
   L-Fuculose1-phosphate <=> Glycerone-phosphate + L-Lactaldehyde  (cytosol)
   Genes: rpne:NCTC8284_00979

3. D-Fructose 1-phosphate D-glyceraldehyde-3-phosphate-lyase, EC 4.1.2.13
   D-fructose-1-phosphate <=> D-Glyceraldehyde + Glycerone-phosphate  (cytosol)
   Genes: gvg:HMPREF0421_20056

4. L-fucose:NAD+ 1-oxidoreductase, EC 1.1.1.122
   L-Fucose + NAD <=> L-Fucono-1,5-lactone + NADH + H+  (cytosol)
   Genes: gvg:HMPREF0421_20694

5. ATP:D-fructose 6-phosphotransferase, EC 2.7.1.1, 2.7.1.4
   ATP + D-Fructose <=> ADP + H+ + 6-O-phosphonato-beta-D-fructofuranose  (cytosol)
   Genes: gvh:HMPREF9231_0350

6. L-Fuconate hydro-lyase, EC 4.2.1.68
   L-Fuconate => 2-Dehydro-3-deoxy-L-fuconate + H2O  (cytosol)
   Genes: gvg:HMPREF0421_20695

7. Mannose-1-Phosphate Guanylyltransferase, EC 2.7.7.13
   GTP + D-Mannose1-phosphate => PPi + GDP-mannose  (cytosol)
   Genes: ful:C4N20_04100